blankName (saracardoso/Metabolic_Models): Vitamin D metabolism
Organism: Homo sapiens
28 reactions and 10 genes.

1. MAR02117, EC 1.14.13.-
   H+ + NADPH + O2 + vitamin D3 → calcidiol + H2O + NADP+  (mitochondria)
   Genes: CYP2E1 or CYP27A1
   Evidence: PMID 7937829
   KEGG R03611 Closed in the default model.

2. MAR02138, EC 1.14.13.126
   calcidiol + H+ + NADPH + O2 → (24R)-24,25-dihydroxycalciol + H2O + NADP+  (mitochondria)
   Genes: CYP24A1
   Evidence: PMID 12466393, 12485911

3. MAR02140, EC 1.14.13.126
   (24R)-24,25-dihydroxycalciol + H+ + NADH + O2 → calcitetrol + H2O + NAD+  (mitochondria)
   Genes: CYP24A1 Closed in the default model.

4. MAR02143, EC 1.14.13.-
   calcitetrol + H+ + NADPH + O2 → 24-oxo-1alpha,25-dihydroxyvitamin D3 + 2 H2O + NADP+  (mitochondria)
   Genes: COQ6 or CYP2E1 or CYP4V2

5. MAR02145, EC 1.14.13.-
   24-oxo-1alpha,25-dihydroxyvitamin D3 + H+ + NADPH + O2 → 24-oxo-1alpha,23,25-trihydroxyvitamin D3 + H2O + NADP+  (mitochondria)
   Genes: COQ6 or CYP2E1 or CYP4V2
   Evidence: PMID 11012668
   MetaNetX MNXR103763

6. MAR08006
   (24R)-24,25-dihydroxycalciol + H+ + NADPH + O2 → calcitetrol + H2O + NADP+  (mitochondria) Closed in the default model.

7. RE1309M, EC 3.4.24.16
   (24R)-24,25-dihydroxycalciol + H+ + NADH + O2 → 23S,25,26-trihydroxyvitamin D3 + H2O + NAD+  (mitochondria)
   Genes: CYP24A1
   Evidence: PMID 11012668
   MetaNetX MNXR103507

8. MAR02134, EC 1.14.13.-
   23S,25,26-trihydroxyvitamin D3 + O2 → 25-hydroxyvitamin D3-26,23-lactol + H2O2  (mitochondria)
   Genes: COQ6 or CYP2E1 or CYP4V2
   Evidence: PMID 11012668
   MetaNetX MNXR103508

9. MAR02136, EC 1.14.13.-
   25-hydroxyvitamin D3-26,23-lactol + O2 → 25-hydroxyvitamin D3-26,23-lactone + H2O2  (mitochondria)
   Genes: COQ6 or CYP2E1 or CYP4V2
   Evidence: PMID 11012668
   MetaNetX MNXR103509

10. MAR08008
   calcidiol + H+ + NADPH + O2 → calcitriol + H2O + NADP+  (mitochondria)
   Genes: LRP2 and CUBN and CYP27B1 and GC
   KEGG R03610; MetaNetX MNXR94738 Closed in the default model.

11. MAR02130, EC 1.14.13.-
   23s,25-dihydroxyvitamin D3 + H2O + NADP+ → calcidiol + H+ + NADPH + O2  (mitochondria)
   Genes: COQ6 or CYP2E1 or CYP4V2
   Evidence: PMID 11012668
   MetaNetX MNXR103505 Closed in the default model.

12. MAR02132, EC 1.14.13.-
   23s,25-dihydroxyvitamin D3 + H+ + NADH + O2 → 23S,25,26-trihydroxyvitamin D3 + H2O + NAD+  (mitochondria)
   Genes: COQ6 or CYP2E1 or CYP4V2
   Evidence: PMID 11012668
   MetaNetX MNXR103507 Closed in the default model.

13. MAR07996, EC 1.14.13.15
   H+ + NADPH + O2 + vitamin D2 → 25-hydroxyvitamin D2 + H2O + NADP+  (mitochondria)
   Genes: CYP27A1
   MetaNetX MNXR105200

14. MAR07999, EC 1.14.13.126
   25-hydroxyvitamin D2 + H+ + NADPH + O2 → 24R,25-dihyoxyvitamin D2 + H2O + NADP+  (mitochondria)
   Genes: CYP24A1

15. MAR08004
   25-hydroxyvitamin D2 + H+ + NADPH + O2 → 1-alpha,25-dihydroxyvitamin D2 + H2O + NADP+  (mitochondria)
   Genes: LRP2 and CUBN and CYP27B1 and GC
   MetaNetX MNXR94740 Closed in the default model.

16. MAR08011
   previtamin D3 → provitamin D3  (cytosol)
   MetaNetX MNXR103353 Closed in the default model.

17. MAR02114
   provitamin D3 → vitamin D3  (cytosol)
   KEGG R03311; MetaNetX MNXR125322

18. MAR02115, EC 1.14.13.159
   H+ + NADPH + O2 + vitamin D3 → calcidiol + H2O + NADP+  (cytosol)
   Genes: CYP2R1
   Evidence: PMID 15465040, 7937829
   KEGG R03611; MetaNetX MNXR96979 Closed in the default model.

19. MAR02118, EC 1.14.13.13
   calcidiol + H+ + NADPH + O2 → calcitriol + H2O + NADP+  (cytosol)
   Genes: LRP2 and CUBN and CYP27B1 and GC
   Evidence: PMID 11856765, 12855575
   KEGG R03610; MetaNetX MNXR124828 Closed in the default model.

20. MAR02129, EC 1.14.13.-
   calcidiol + H+ + NADPH + O2 → 23s,25-dihydroxyvitamin D3 + H2O + NADP+  (cytosol)
   Genes: COQ6 or CYP2E1 or CYP4V2
   Evidence: PMID 11012668
   MetaNetX MNXR103505

21. MAR02131, EC 1.14.13.-
   23s,25-dihydroxyvitamin D3 + H+ + NADH + O2 → 23S,25,26-trihydroxyvitamin D3 + H2O + NAD+  (cytosol)
   Genes: COQ6 or CYP2E1 or CYP4V2
   Evidence: PMID 11012668
   MetaNetX MNXR103506

22. MAR02133, EC 1.14.13.-
   23S,25,26-trihydroxyvitamin D3 + O2 → 25-hydroxyvitamin D3-26,23-lactol + H2O2  (cytosol)
   Genes: COQ6 or CYP2E1 or CYP4V2
   Evidence: PMID 11012668
   MetaNetX MNXR103508

23. MAR02135, EC 1.14.13.-
   25-hydroxyvitamin D3-26,23-lactol + O2 → 25-hydroxyvitamin D3-26,23-lactone + H2O2  (cytosol)
   Genes: COQ6 or CYP2E1 or CYP4V2
   Evidence: PMID 11012668
   MetaNetX MNXR103509

24. MAR02137, EC 1.14.13.126
   calcidiol + H+ + NADPH + O2 → (24R)-24,25-dihydroxycalciol + H2O + NADP+  (cytosol)
   Genes: CYP24A1
   Evidence: PMID 12466393, 12485911
   MetaNetX MNXR94736

25. MAR02139, EC 1.14.13.126
   (24R)-24,25-dihydroxycalciol + H+ + NADH + O2 → calcitetrol + H2O + NAD+  (cytosol)
   Genes: CYP24A1

26. MAR02142, EC 1.14.13.-
   calcitetrol + H+ + NADPH + O2 → 24-oxo-1alpha,25-dihydroxyvitamin D3 + 2 H2O + NADP+  (cytosol)
   Genes: COQ6 or CYP2E1 or CYP4V2

27. MAR02144, EC 1.14.13.-
   24-oxo-1alpha,25-dihydroxyvitamin D3 + H+ + NADPH + O2 → 24-oxo-1alpha,23,25-trihydroxyvitamin D3 + H2O + NADP+  (cytosol)
   Genes: COQ6 or CYP2E1 or CYP4V2
   Evidence: PMID 11012668
   MetaNetX MNXR103763

28. MAR08014
   previtamin D3 → vitamin D3  (cytosol)
   MetaNetX MNXR105197 Closed in the default model.